Lactococcus_lactis_MG1363 (wbryant/incognito): Carbohydrate Metabolism
Organism: Lactococcus lactis
3 reactions and 3 genes.

reaction | equation | compartment | EC | gene rule | PMID
EDA: 2 dehydro 3 deoxy phosphogluconate aldolase | 2 Dehydro 3 deoxy D gluconate 6 phosphate -> Glyceraldehyde 3 phosphate + Pyruvate | cytoplasm | 4.1.2.14, 4.1.2.55 | llmg_0864 | -
MNNH: D mannonate hydrolyase | D_Mannonate -> 2 Dehydro 3 deoxy D gluconate + H2O | cytoplasm | 4.2.1.8 | llmg_0859 | -
TDPDRR: dTDP 4 dehydrorhamnose reductase | dTDP 6 deoxy L mannose + NADP+ <-> dTDP 4 dehydro 6 deoxy L mannose + H + Nicotinamide adenine dinucleotide phosphate reduced | cytoplasm | 1.1.1.133 | llmg_0210 | -